Cecum.out.p_ctg.gfa.seq.fa.len.linear.fa.bin.852 (ParkinsonLab/ChickenGIT_modeling): lipoate salvage II
Organism: an organism or community that the file does not name
3 reactions and 1 gene.

reaction | equation | compartment | EC | gene rule | PMID
ATP:lipoate adenylyltransferase | ATP + Lipoate → PPi + Lipoyl-AMP | cytosol | 6.3.1.20, 2.7.7.63 | sequence_2_703239_702355 | -
rxn07585 | Lipoyl-AMP + Apoprotein → 2 H+ + AMP + Protein N6-(lipoyl)lysine | cytosol | 6.3.1.20, 2.7.7.63 | sequence_2_703239_702355 | -
ATP:lipoate adenylyltransferase | ATP + (R)-Lipoic acid → PPi + Lipoyl-AMP | cytosol | 6.3.1.20, 2.7.7.63 | sequence_2_703239_702355 | -